Exchange and demand reactions in Streptococcus sp. A12
Subsystem of 1759399.3 (emmamglass/PATHGENN), a genome-scale metabolic model of Streptococcus sp. A12. It holds 50 reactions.

Boundary reactions, extracellular, both ways: Cl-; Thyminose; Nitrate; K+; L-Valine; Adenosine; L-Leucine; L-Phenylalanine; PAN; L-Proline; Mn2+; Sulfate; L-Tryptophan; Folate; Citrulline; Nicotinamide; Pyridoxol; Deoxycytidine; L-Tyrosine; BIOT; Phosphate; Ca2+; Fe2+; Riboflavin; L-Methionine; Trithionate; Mg; Na+; Co2+; L-Histidine; Thiamin; H+; H2O; Glucose-1-phosphate; Nitrite; Menaquinol 8; L-Alanine; L-Arginine; L-Asparagine; L-Aspartate; L-Cysteine; L-Glutamine; L-Glutamate; Glycine; L-Isoleucine; L-Lysine; L-Serine; L-Threonine; D-Glucose.
Boundary reactions, cytosol, leaves the system: Biomass.